Transport, extracellular in Bacillus subtilis subsp. subtilis str. 168
Subsystem of LiL1_transposed_filled_constrained (YahyaFarooqi/AntiGEM), a genome-scale metabolic model of Bacillus subtilis subsp. subtilis str. 168. It holds 9 reactions and 6 genes.
The model file names no subsystems; reactions are grouped by the subsystem or pathway that their identifiers have in BiGG, VMH, KEGG or MetaCyc, so a group may be only a fragment of its pathway.

reaction | equation | compartment | EC | gene rule | PMID
ACt2r: Acetate reversible transport via proton symport | Acetate [cytosol] + H+ [cytosol] => Acetate [extracellular space] + H+ [extracellular space] | several | - | - | -
CO2t: CO2 transporter via diffusion | CO2 [cytosol] => CO2 [extracellular space] | several | - | - | -
CITt2r: Citrate reversible transport via symport | Citrate [extracellular space] + H+ [extracellular space] => Citrate [cytosol] + H+ [cytosol] | several | - | cimH [BSU38770] or yraO [BSU26860] | -
GLYt2r: Glycine reversible transport via proton symport | Glycine [extracellular space] + H+ [extracellular space] => Glycine [cytosol] + H+ [cytosol] | several | - | - | - Closed in the default model.
H2Ot: H2O transport via diffusion | H2O [cytosol] => H2O [extracellular space] | several | - | - | -
GLYCLTt2r: Glycolate transport via proton symport, reversible | Glycolate [cytosol] + H+ [cytosol] => Glycolate [extracellular space] + H+ [extracellular space] | several | - | lctP [BSU03060] or lutP [BSU34190] | -
O2t: O2 transport  diffusion | O2 [extracellular space] => O2 [cytosol] | several | - | - | -
NH4t: Ammonia reversible transport | Ammonium [extracellular space] <=> Ammonium [cytosol] | several | - | amtB [BSU36510] | -
PIt2r: Phosphate reversible transport via symport | H+ [extracellular space] + Phosphate [extracellular space] => H+ [cytosol] + Phosphate [cytosol] | several | - | pitB [BSU12840] | -